One subsystem of EMBL GEMs Streptococcus agalactiae 2603V R, a genome-scale metabolic model of Streptococcus agalactiae 2603V R: 22 reactions and 20 genes.
The model file names no subsystems; reactions are grouped by the subsystem or pathway that their identifiers have in BiGG, VMH, KEGG or MetaCyc, so a group may be only a fragment of its pathway.

1. Phosphoribosylaminoimidazole carboxylase, EC 6.3.4.18
   5-amino-1-(5-phospho-D-ribosyl)imidazole + ATP + Bicarbonate => 5-phosphoribosyl-5-carboxyaminoimidazole + ADP + H+ + Phosphate  (cytosol)
   Genes: NP_687081.1

2. Phosphoribosylaminoimidazole carboxylase (mutase rxn), EC 5.4.99.18
   5-amino-1-(5-phospho-D-ribosyl)imidazole-4-carboxylate <=> 5-phosphoribosyl-5-carboxyaminoimidazole  (cytosol)

3. Aspartate carbamoyltransferase, EC 2.1.3.2
   L-Aspartate + Carbamoyl phosphate => N-Carbamoyl-L-aspartate + H+ + Phosphate  (cytosol)
   Genes: NP_688054.1

4. Dihydroorotase, EC 3.5.2.3
   (S)-Dihydroorotate + H2O <=> N-Carbamoyl-L-aspartate + H+  (cytosol)
   Genes: NP_688055.1

5. CTP synthase (glutamine), EC 6.3.4.2
   ATP + L-Glutamine + H2O + UTP => ADP + CTP + L-Glutamate + 2 H+ + Phosphate  (cytosol)
   Genes: NP_687143.1

6. Dihydoorotic acid dehydrogenase  irreversible, EC 1.3.99.11
   (S)-Dihydroorotate + O2 => Hydrogen peroxide + Orotate  (cytosol)
   Genes: NP_687537.1

7. Orotate phosphoribosyltransferase, EC 2.4.2.10
   Orotidine 5'-phosphate + Diphosphate <=> Orotate + 5-Phospho-alpha-D-ribose 1-diphosphate  (cytosol)
   Genes: NP_688056.1

8. Glutamine phosphoribosyldiphosphate amidotransferase, EC 2.4.2.14
   L-Glutamine + H2O + 5-Phospho-alpha-D-ribose 1-diphosphate => L-Glutamate + Diphosphate + 5-Phospho-beta-D-ribosylamine  (cytosol)
   Genes: NP_687062.1

9. Phosphoribosylglycinamide synthase, EC 6.3.4.13
   ATP + Glycine + 5-Phospho-beta-D-ribosylamine <=> ADP + N1-(5-Phospho-D-ribosyl)glycinamide + H+ + Phosphate  (cytosol)
   Genes: NP_687079.1

10. Phosphoribosylglycinamide formyltransferase, EC 2.1.2.2
   10-Formyltetrahydrofolate + N1-(5-Phospho-D-ribosyl)glycinamide <=> N2-Formyl-N1-(5-phospho-D-ribosyl)glycinamide + H+ + 5,6,7,8-Tetrahydrofolate  (cytosol)
   Genes: NP_687064.1

11. Phosphoribosylformylglycinamidine synthase, EC 6.3.5.3
   ATP + N2-Formyl-N1-(5-phospho-D-ribosyl)glycinamide + L-Glutamine + H2O => ADP + 2-(Formamido)-N1-(5-phospho-D-ribosyl)acetamidine + L-Glutamate + H+ + Phosphate  (cytosol)
   Genes: NP_687061.1

12. Phosphoribosylaminoimidazolecarboxamide formyltransferase, EC 2.1.2.3
   10-Formyltetrahydrofolate + 5-Amino-1-(5-Phospho-D-ribosyl)imidazole-4-carboxamide <=> 5-Formamido-1-(5-phospho-D-ribosyl)imidazole-4-carboxamide + 5,6,7,8-Tetrahydrofolate  (cytosol)
   Genes: NP_687066.1

13. Orotidine-5'-phosphate decarboxylase, EC 4.1.1.23
   H+ + Orotidine 5'-phosphate => CO2 + UMP  (cytosol)
   Genes: NP_688057.1

14. Phosphoribosylaminoimidazolesuccinocarboxamide synthase, EC 6.3.2.6
   5-amino-1-(5-phospho-D-ribosyl)imidazole-4-carboxylate + L-Aspartate + ATP => (S)-2-[5-Amino-1-(5-phospho-D-ribosyl)imidazole-4-carboxamido]succinate + ADP + H+ + Phosphate  (cytosol)
   Genes: NP_687060.1

15. Adenylosuccinate lyase, EC 4.3.2.2
   (S)-2-[5-Amino-1-(5-phospho-D-ribosyl)imidazole-4-carboxamido]succinate <=> 5-Amino-1-(5-Phospho-D-ribosyl)imidazole-4-carboxamide + Fumarate  (cytosol)
   Genes: NP_687083.1

16. Adenylsuccinate lyase, EC 4.3.2.2
   N6-(1,2-Dicarboxyethyl)-AMP <=> AMP + Fumarate  (cytosol)
   Genes: NP_687083.1

17. Fumarate dependent DHORD, EC 1.3.98.1
   (S)-Dihydroorotate + Fumarate => Orotate + Succinate  (cytosol)
   Genes: NP_687537.1

18. Adenylosuccinate synthase, EC 6.3.4.4
   L-Aspartate + GTP + IMP => N6-(1,2-Dicarboxyethyl)-AMP + GDP + 2 H+ + Phosphate  (cytosol)
   Genes: NP_688808.1

19. Guanylate kinase  GMPdATP, EC 2.7.4.8
   DATP + GMP <=> DADP + GDP  (cytosol)
   Genes: NP_687347.1

20. GMP reductase, EC 1.7.1.7
   GMP + 2 H+ + NADPH => IMP + NADP+ + Ammonium  (cytosol)
   Genes: NP_688096.1

21. IMP dehydrogenase, EC 1.1.1.205
   H2O + IMP + NAD+ => H+ + NADH + Xanthosine 5'-phosphate  (cytosol)
   Genes: NP_689144.1

22. GMP synthase, EC 6.3.5.2
   ATP + L-Glutamine + H2O + Xanthosine 5'-phosphate => AMP + L-Glutamate + GMP + 2 H+ + Diphosphate  (cytosol)
   Genes: NP_687979.1 or NP_689129.1

Genes: NP_687083.1, NP_688808.1, NP_687066.1, NP_687081.1, NP_688054.1, NP_687143.1, NP_687537.1, NP_688055.1, NP_687064.1, NP_687347.1, NP_687062.1, NP_688096.1, NP_687979.1, NP_689129.1, NP_689144.1, NP_688057.1, NP_688056.1, NP_687079.1, NP_687060.1, NP_687061.1

Subsystem: Purine and Pyrimidine Biosynthesis